# Phospholipid Biosynthesis CL(10:0/14:0/10:0/14:0) (SMP0553723)

Organism: Helicobacter cinaedi CCUG 18818 = ATCC BAA-847
Category: Metabolite Pathway / Metabolic
Propagated by homology from SMP0001762

## Description
Phospholipids are membrane components in E. coli. The major phospholipids of E. coli are phosphatidylethanolamine, phosphatidylglycerol, and cardiolipin. All phospholipids contain sn-glycerol-3-phosphate esterified with fatty acids at the sn-1 and sn-2 positions. The reaction starts from a glycerone phosphate (dihydroxyacetone phosphate) produced in glycolysis. The glycerone phosphate is transformed into an sn-glycerol 3-phosphate (glycerol 3 phosphate) by NADPH-driven glycerol-3-phosphate dehydrogenase. sn-Glycerol 3-phosphate is transformed to a 1-acyl-sn-glycerol 3-phosphate (lysophosphatidic acid). This can be achieved by an sn-glycerol-3-phosphate acyltransferase that interacts either with a long-chain acyl-CoA or with an acyl-[acp]. The 1-acyl-sn-glycerol 3-phosphate is transformed into a 1,2-diacyl-sn-glycerol 3-phosphate (phosphatidic acid) through a 1-acylglycerol-3-phosphate O-acyltransferase. This compound is then converted into a CPD-diacylglycerol through a CTP phosphatidate cytididyltransferase. CPD-diacylglycerol can be transformed either into an L-1-phosphatidylserine or an L-1-phosphatidylglycerol-phosphate through a phosphatidylserine synthase or a phosphatidylglycerophosphate synthase, respectively. The L-1-phosphatidylserine transforms into L-1-phosphatidylethanolamine through a phosphatidylserine decarboxylase. On the other hand, L-1-phosphatidylglycerol-phosphate gets transformed into an L-1-phosphatidyl-glycerol through a phosphatidylglycerophosphatase. These 2 products combine to produce a cardiolipin and an ethanolamine. The L-1 phosphatidyl-glycerol can also interact with cardiolipin synthase resulting in a glycerol and a cardiolipin.